De Novo Triacylglycerol Biosynthesis TG(a-25:0/a-17:0/a-21:0) (SMP0147011, PW148680)

Organism: Mus musculus
Category: Metabolite Pathway / Metabolic
Propagated by homology from PW040090

Summary
A triglyceride (TG, triacylglycerol, TAG, or triacylglyceride) is an ester derived from glycerol and three fatty acids. Triglycerides are the main constituents of body fat in humans and other animals, as well as vegetable fat. They are also present in the blood to enable the bidirectional transference of adipose fat and blood glucose from the liver, and are a major component of human skin oils. (Wikipedia) De novo biosynthesis of triglycerides is also known as the phosphatidic acid pathway, and it is mainly associated with the liver and adipose tissue. All membrane-localized enzymes are coloured dark green in the image. First, dihydroxyacetone phosphate (or glycerone phosphate) from glycolysis is used by the cytosolic enzyme glycerol-3-phosphate dehydrogenase [NAD(+)] to synthesize sn-glycerol 3-phosphate. Second, the mitochondrial outer membrane enzyme glycerol-3-phosphate acyltransferase esterifies an acyl-group to the sn-1 position of sn-glycerol 3-phosphate to form 1-acyl-sn-glycerol 3-phosphate (lysophosphatidic acid or LPA). The next three steps are localized to the endoplasmic reticulum membrane. The enzyme 1-acyl-sn-glycerol-3-phosphate acyltransferase converts LPA into phosphatidic acid (1,2-diacyl-sn-glycerol 3-phosphate) by esterifying an acyl-group to the sn-2 position of the glycerol backbone. Next, magnesium-dependent phosphatidate phosphatase catalyzes the conversion of phosphatidic acid into diacylglycerol. Last, the enzyme diacylglycerol O-acyltransferase synthesizes triacylglycerol from diacylglycerol and a fatty acyl-CoA.

Reactions among these elements
1. Dihydroxyacetone phosphate + NADH => Glycerol 3-phosphate + NAD; catalyst: Glycerol-3-phosphate dehydrogenase [NAD(+)], cytoplasmic (Gpd1)
2. Anteisopentacosanoyl-CoA + Glycerol 3-phosphate => Coenzyme A + LysoPA(a-25:0/0:0); catalyst: Glycerol-3-phosphate acyltransferase (Gpam)
3. LysoPA(a-25:0/0:0) + Anteisoheptadecanoyl-CoA => Coenzyme A + PA(a-25:0/a-17:0); catalyst: 1-Acyl-sn-glycerol-3-phosphate acyltransferase (Agpat2)
4. PA(a-25:0/a-17:0) + Water => DG(a-25:0/a-17:0/0:0) + Phosphate; catalyst: Phosphatidate phosphatase (Lpin1)
5. DG(a-25:0/a-17:0/0:0) + Anteisoheneicosanoyl-CoA => TG(a-25:0/a-17:0/a-21:0) + Coenzyme A; catalyst: Diacylglycerol O-acyltransferase

Proteins
Glycerol-3-phosphate dehydrogenase [NAD(+)], cytoplasmic (Gpd1, P13707); Glycerol-3-phosphate dehydrogenase [NAD(+)], cytoplasmic (Gpd1, Q5DTS5); Glycerol-3-phosphate acyltransferase; 1-acyl-sn-glycerol-3-phosphate acyltransferase

Genes in the diagram
Gpam, Agpat1, Lpin1, Dgat1

Metabolites
Anteisoheneicosanoyl-CoA; Anteisoheptadecanoyl-CoA; Anteisopentacosanoyl-CoA; Coenzyme A; DG(a-25:0/a-17:0/0:0); Dihydroxyacetone phosphate; Glycerol 3-phosphate; Hydrogen Ion; LysoPA(a-25:0/0:0); NAD; NADH; PA(a-25:0/a-17:0); Phosphate; TG(a-25:0/a-17:0/a-21:0); Water

References
PMID 3027100, PMID 3755721, PMID 3015943, PMID 1721057, PMID 16682971, PMID 16141072, PMID 9299423, PMID 14656967, PMID 15367102, PMID 11792863, PMID 11138012, PMID 9789033